One subsystem of Context-specific HBEC model from Recon3D via FASTCORE (MSBIDynamics/HMPV-Host-VBOF), a genome-scale metabolic model of Homo sapiens: 12 reactions and 11 genes.

1. Alpha-Fucosidase, Extracellular, EC 3.2.1.51
   H2O + Pa6 → L-Fucose + De-Fuc Form Of Pa6  (extracellular)
   Genes: FUCA2

2. Alpha-Fucosidase, Lysosomal, EC 3.2.1.51
   H2O + Pa6 → L-Fucose + De-Fuc Form Of Pa6  (lysosome)
   Genes: FUCA1

3. Glycosylasparaginase, Lysosomal, EC 3.5.1.26
   H2O + De-Fuc Form Of Pa6 → Protein Asparagine + De-Fuc Form Of Pa6 (Wo Peptide Linkage)  (lysosome)
   Genes: AGA

4. Endo-Beta-N-Acetylglucosaminidase, Lysosomal, EC 3.2.1.96
   H2O + De-Fuc Form Of Pa6 (Wo Peptide Linkage) → N-Acetyl-D-Glucosamine + De-Fuc, Reducing GlcNac Removed Form Of Pa6 (w/o Peptide Linkage)  (lysosome)

5. Sialidase, Lysosomal, EC 3.2.1.18
   2 H2O + De-Fuc, Reducing GlcNac Removed Form Of Pa6 (w/o Peptide Linkage) → 2 N-Acetylneuraminate + De-Fuc, Reducing GlcNac Removed, De-Sia Form Of Pa6 (W/O Peptide Linkage)  (lysosome)
   Genes: CTSA and GLB1 and GALNS and NEU1
   Evidence: PMID 11550799, 1755850, 1794986, 1953646, 2111707, 3143362, 39554, 7213753, 7575473, 8985184, 9020182, 9054950

6. Beta-Galactosidase, Lysosomal, EC 3.2.1.23
   2 H2O + De-Fuc, Reducing GlcNac Removed, De-Sia Form Of Pa6 (W/O Peptide Linkage) → De-Fuc, Reducing GlcNac Removed, De-Sia, De-Gal Form Of Pa6 (W/O Peptide Linkage) + 2 D-Galactose  (lysosome)
   Genes: (CTSA and GLB1 and GALNS and NEU1) or (CTSA and GLB1)
   Evidence: PMID 11550799, 1755850, 1794986, 1953646, 2111707, 3143362, 39554, 7213753, 7575473, 8985184, 9020182, 9054950

7. Beta-N-Acetylhexosaminidase, Lysosomal, EC 3.2.1.52
   2 H2O + De-Fuc, Reducing GlcNac Removed, De-Sia, De-Gal Form Of Pa6 (W/O Peptide Linkage) → (Alpha-D-Mannosyl)2-Beta-D-Mannosyl-N-Acetylglucosamine + 2 N-Acetyl-D-Glucosamine  (lysosome)
   Genes: HEXA or HEXB or (HEXA and HEXB)
   Evidence: PMID 10336991, 11707436, 12706724

8. Alpha-Mannosidase, Lysosomal, EC 3.2.1.24
   2 H2O + (Alpha-D-Mannosyl)2-Beta-D-Mannosyl-N-Acetylglucosamine → 2 D-Mannose + Beta-1,4-Mannose-N-Acetylglucosamine  (lysosome)
   Genes: MAN2B1
   Evidence: PMID 8910458

9. Beta-Mannosidase, Lysosomal, EC 3.2.1.25
   H2O + Beta-1,4-Mannose-N-Acetylglucosamine → D-Mannose + N-Acetyl-D-Glucosamine  (lysosome)
   Genes: MANBA
   Evidence: PMID 9384606

10. Glycosylasparaginase, Lysosomal, EC 3.5.1.26
   H2O + N-Acetyl-Beta-D-Glucosaminyl-1,2-Alpha-D-Mannosyl-1,3-(N-Acetyl-Beta-D-Glucosaminyl-1,2-Alpha-D-Mannosyl-1,6)-(N-Acetyl-Beta-D-Glucosaminyl-1,4)-Beta-D-Mannosyl-1,4-N-Acetyl-Beta-D-Glucosaminyl-R → Protein Asparagine + N2M2Nmasn (W/O Peptide Linkage)  (lysosome)
   Genes: AGA

11. Endo-Beta-N-Acetylglucosaminidase, Lysosomal, EC 3.2.1.96
   H2O + N2M2Nmasn (W/O Peptide Linkage) → N-Acetyl-D-Glucosamine + Reducing GlcNac Removed Form Of N2M2Nmasn (W/O Peptide)  (lysosome)

12. Beta-N-Acetylhexosaminidase, Lysosomal, EC 3.2.1.52
   3 H2O + Reducing GlcNac Removed Form Of N2M2Nmasn (W/O Peptide) → (Alpha-D-Mannosyl)2-Beta-D-Mannosyl-N-Acetylglucosamine + 3 N-Acetyl-D-Glucosamine  (lysosome)
   Genes: HEXA or HEXB or (HEXA and HEXB)
   Evidence: PMID 10336991, 11707436, 12706724

Genes: MAN2B1, HEXA, HEXB, MANBA, FUCA2, FUCA1, CTSA, GLB1, GALNS, NEU1, AGA

Subsystem: N-glycan degradation